One subsystem of pfal_GV (Chenmengpin/computational-biology), a genome-scale metabolic model of Plasmodium falciparum 3D7: 197 reactions and 35 genes.

- 10-Formyltetrahydrofolate [cytosol] ⇌ 10-Formyltetrahydrofolate [apicoplast]. 10-Formyltetrahydrofolate apicoplast transport, no gene assigned.
- 4-Aminobenzoate [extracellular] + H+ [extracellular] ⇌ 4-Aminobenzoate [cytosol] + H+ [cytosol]. 4-Aminobenzoate transport via symport, encoded by FT2 or FT1.
- 4-Amino-5-hydroxymethyl-2-methylpyrimidine [extracellular] ⇌ 4-Amino-5-hydroxymethyl-2-methylpyrimidine [cytosol]. 4-amino-5-hydroxymethyl-2-methylpyrimidine transport, no gene assigned.
- 4-Hydroxybenzoate [cytosol] ⇌ 4-Hydroxybenzoate [mitochondria]. 4-Hydroxybenzoate mitochondrial transport, no gene assigned.
- 5-Amino-4-oxopentanoate [cytosol] ⇌ 5-Amino-4-oxopentanoate [apicoplast]. 5-Aminolevulinate apicoplast transport, no gene assigned.
- 5-Amino-4-oxopentanoate [cytosol] ⇌ 5-Amino-4-oxopentanoate [mitochondria]. 5-Aminolevulinate mitochondrial transport, no gene assigned.
- 5-Formyltetrahydrofolate [extracellular] + H+ [extracellular] ⇌ 5-Formyltetrahydrofolate [cytosol] + H+ [cytosol]. 5-formyltetrahydrofolate transport via proton symport, encoded by FT2.
- Acetate [extracellular] ⇌ Acetate [cytosol]. acetate transporter, no gene assigned.
- Adenine [extracellular] ⇌ Adenine [cytosol]. adenine reversible transport, cytosol, encoded by NT1.
- Adenosine [extracellular] ⇌ Adenosine [cytosol]. adenosine facilated transport in cytosol, encoded by NT1.
- ADP [cytosol] ⇌ ADP [apicoplast]. ADP transporter, apicoplast, no gene assigned.
- S-Adenosyl-L-homocysteine [cytosol] ⇌ S-Adenosyl-L-homocysteine [apicoplast]. S-adenosyl-L-homocysteine reversible transport, apicoplast, no gene assigned.
- S-Adenosyl-L-homocysteine [cytosol] ⇌ S-Adenosyl-L-homocysteine [Golgi]. S-adenosyl-L-homocysteine reversible transport, golgi, no gene assigned.
- S-Adenosyl-L-homocysteine [cytosol] ⇌ S-Adenosyl-L-homocysteine [mitochondria]. S-adenosyl-L-homocysteine reversible transport, mitochondrial, no gene assigned.
- 2-Oxoglutarate [cytosol] ⇌ 2-Oxoglutarate [apicoplast]. alpha-ketoglutarate transport (cytosol/apicoplast), no gene assigned.
- arachidonicacid [extracellular] ⇌ arachidonicacid [cytosol]. fatty acid transport via diffusion, no gene assigned.
- L-Asparagine [extracellular] ⇌ L-Asparagine [cytosol]. L-asparagine transport via diffusion, encoded by (AAT1) or (PF3D7_1208400) or (ICM1) or (PF3D7_0209600) or (GEP1) or (PF3D7_1132500).
- L-Aspartate [extracellular] ⇌ L-Aspartate [cytosol]. L-aspartate transport via diffusion, no gene assigned.
- ATP [cytosol] + H2O [cytosol] → ADP [cytosol] + Phosphate [cytosol] + H+ [extracellular]. ATPase, cytosolic (EC 3.6.1.15, 3.6.1.3, 3.6.1.5), no gene assigned.
- ATP [cytosol] + ADP [extracellular] ⇌ ADP [cytosol] + ATP [extracellular]. ADP/ATP transporter, encoded by AAC2 or AAC1.
- ATP [cytosol] ⇌ ATP [apicoplast]. ATP transporter, apicoplast, no gene assigned.
- ADP [cytosol] + ATP [mitochondria] ⇌ ATP [cytosol] + ADP [mitochondria]. ADP/ATP transporter, mitochondrial, encoded by AAC1 or PF3D7_0108400 or PF3D7_1368700.
- ATP [cytosol] + Calcium [cytosol] + H2O [cytosol] → ADP [cytosol] + H+ [cytosol] + Phosphate [cytosol] + Calcium [extracellular]. calcium transport via ABC system (EC 3.6.3, 3.6.3.8), encoded by ATP4.
- Cholinephosphate [cytosol] ⇌ Cholinephosphate [Golgi]. choline phosphate intracellular transport, no gene assigned.
- Choline [extracellular] → Choline [cytosol]. Choline uniport, no gene assigned.
- CMP [cytosol] ⇌ CMP [apicoplast]. CMP transport, apicoplast, no gene assigned.
- CO2 [extracellular] ⇌ CO2 [cytosol]. CO2 transporter via diffusion, no gene assigned.
- CO2 [cytosol] ⇌ CO2 [apicoplast]. CO2 transporter via diffusion (h), no gene assigned.
- CO2 [cytosol] ⇌ CO2 [mitochondria]. CO2 transport (diffusion), mitochondrial, no gene assigned.
- CoenzymeA [cytosol] ⇌ CoenzymeA [apicoplast]. CoA transport in apicoplast, no gene assigned.
- CoenzymeA [cytosol] ⇌ CoenzymeA [mitochondria]. CoA transporter, no gene assigned.
- CoproporphyrinogenIII [cytosol] ⇌ CoproporphyrinogenIII [apicoplast]. Coproporphyrinogen transport, apicoplast, no gene assigned.
- Cytosine [extracellular] ⇌ Cytosine [cytosol]. cytosine transport via facilated diffusion, encoded by NT1.
- CTP [cytosol] ⇌ CTP [apicoplast]. CTP transport, apicoplast, no gene assigned.
- H+ [extracellular] + D-Lactate [extracellular] ⇌ H+ [cytosol] + D-Lactate [cytosol]. D-lactate transport via proton symport, encoded by PF3D7_0926400 or PF3D7_0210300.
- D-Lactate [apicoplast] ⇌ D-Lactate [cytosol]. D-lactate transport, apicoplast, no gene assigned.
- Dihydropteroate [extracellular] + H+ [extracellular] ⇌ Dihydropteroate [cytosol] + H+ [cytosol]. Dihydropteroate transport via proton symport, encoded by FT2 or FT1.
- Dimethylallyldiphosphate [cytosol] ⇌ Dimethylallyldiphosphate [apicoplast]. Di methylallyl diphosphate transport, apicoplast, no gene assigned.
- Dolichol(11subunits)phosphate [cytosol] ⇌ Dolichol(11subunits)phosphate [endoplasmic reticulum]. dolichol 11 phosphate endoplasmic reticular transport, no gene assigned.
- Dolichol(12subunits)phosphate [cytosol] ⇌ Dolichol(12subunits)phosphate [endoplasmic reticulum]. dolichol 12 phosphate endoplasmic reticular transport, no gene assigned.
- Dephospho-CoA [apicoplast] ⇌ Dephospho-CoA [cytosol]. dephospho-CoA transport, apicoplast, no gene assigned.
- Ethanolaminephosphate [Golgi] ⇌ Ethanolaminephosphate [cytosol]. Ethanolamine phosphate transport, golgi, no gene assigned.
- Flavinadeninedinucleotideoxidized [cytosol] ⇌ Flavinadeninedinucleotideoxidized [mitochondria]. FAD transporter, mitochondrial, no gene assigned.
- Fe2+ [extracellular] ⇌ Fe2+ [cytosol]. iron (II) transport, encoded by ZIP1.
- Fe2+ [mitochondria] ⇌ Fe2+ [cytosol]. iron (II) transport, mitochondrial, no gene assigned.
- Folate [extracellular] + H+ [extracellular] ⇌ Folate [cytosol] + H+ [cytosol]. folate transport via proton simport, encoded by FT2 or FT1.
- Formate [extracellular] + H+ [extracellular] ⇌ Formate [cytosol] + H+ [cytosol]. formate transport in via proton symport, encoded by FNT.
- Farnesyldiphosphate [cytosol] ⇌ Farnesyldiphosphate [mitochondria]. farnesyl diphosphate transport (mitochondrial), no gene assigned.
- D-Fructose [extracellular] → D-Fructose [cytosol]. D-fructose transport in via uniport, encoded by HT1.
- D-Glucose [extracellular] → D-Glucose [cytosol]. glucose transport (uniport), encoded by HT1.
- (chole)sterol_ester [cytosol] → (chole)sterol_ester [extracellular]. XOLESte, no gene assigned.
- Glycerol [cytosol] ⇌ Glycerol [apicoplast]. glycerol transport, no gene assigned.
- Glycerol [cytosol] ⇌ Glycerol [mitochondria]. glycerol transport, no gene assigned.
- Glycine [apicoplast] ⇌ Glycine [cytosol]. Glycine transport via facilitated diffusion, no gene assigned.
- Glycine [extracellular] ⇌ Glycine [cytosol]. Glycine transport via facilitate diffusion, encoded by (AAT1) or (PF3D7_1208400) or (ICM1) or (PF3D7_0209600) or (GEP1) or (PF3D7_1132500).
- Glycine [cytosol] ⇌ Glycine [mitochondria]. glycine passive transport to mitochondria, no gene assigned.
- Glycine [cytosol] + L-Alanine [extracellular] ⇌ L-Alanine [cytosol] + Glycine [extracellular]. L-alanine/glycine reversible exchange, encoded by (ICM1) or (PF3D7_1208400) or (AAT1) or (GEP1) or (PF3D7_0209600) or (PF3D7_1132500).
- L-Isoleucine [cytosol] + L-Alanine [extracellular] ⇌ L-Alanine [cytosol] + L-Isoleucine [extracellular]. Alanine/Isoleucine exchange, no gene assigned.
- L-Leucine [cytosol] + L-Alanine [extracellular] ⇌ L-Alanine [cytosol] + L-Leucine [extracellular]. Alanine/Leucine exchange, no gene assigned.
- L-Alanine [extracellular] ⇌ L-Alanine [cytosol]. L-alanine transport via diffusion, encoded by (AAT1) or (PF3D7_1208400) or (ICM1) or (PF3D7_0209600) or (GEP1) or (PF3D7_1132500).
- L-Alanine [cytosol] + L-Methionine [extracellular] ⇌ L-Methionine [cytosol] + L-Alanine [extracellular]. Methionine/Alanine exchange, no gene assigned.
- L-Glutamine [cytosol] + L-Alanine [extracellular] ⇌ L-Alanine [cytosol] + L-Glutamine [extracellular]. L-alanine/glutamine reversible exchange, encoded by (ICM1) or (PF3D7_1208400) or (AAT1) or (GEP1) or (PF3D7_0209600) or (PF3D7_1132500).
- L-Glutamine [extracellular] ⇌ L-Glutamine [cytosol]. L-glutamine transport via diffusion, encoded by (AAT1) or (PF3D7_1208400) or (ICM1) or (PF3D7_0209600) or (GEP1) or (PF3D7_1132500).
- L-Glutamine [cytosol] + L-Serine [extracellular] ⇌ L-Serine [cytosol] + L-Glutamine [extracellular]. L-Serine/Glutamine reversible exchange, encoded by (ICM1) or (PF3D7_1208400) or (AAT1) or (GEP1) or (PF3D7_0209600) or (PF3D7_1132500).
- L-Glutamine [cytosol] + L-Cysteine [extracellular] ⇌ L-Cysteine [cytosol] + L-Glutamine [extracellular]. L-cysteine/L-glutamine reversible exchanger, encoded by (ICM1) or (PF3D7_1208400) or (AAT1) or (GEP1) or (PF3D7_0209600) or (PF3D7_1132500).
- L-Cysteine [extracellular] ⇌ L-Cysteine [cytosol]. L-cysteine transport via diffusion (extracellular to cytosol), encoded by (AAT1) or (PF3D7_1208400) or (ICM1) or (PF3D7_0209600) or (GEP1) or (PF3D7_1132500).
- L-Cysteine [cytosol] + Glycine [extracellular] ⇌ Glycine [cytosol] + L-Cysteine [extracellular]. CYSGLYexR, encoded by (ICM1) or (PF3D7_1208400) or (AAT1) or (GEP1) or (PF3D7_0209600) or (PF3D7_1132500).
- Glycine [cytosol] + L-Serine [extracellular] ⇌ L-Serine [cytosol] + Glycine [extracellular]. L-Serine/Glycine reversible exchange, encoded by (AAT1) or (PF3D7_1208400) or (ICM1) or (PF3D7_0209600) or (GEP1) or (PF3D7_1132500).
- Glycine [cytosol] + L-Threonine [extracellular] ⇌ L-Threonine [cytosol] + Glycine [extracellular]. L-threonine/glycine reversible exchange, encoded by (AAT1) or (PF3D7_1208400) or (ICM1) or (PF3D7_0209600) or (GEP1) or (PF3D7_1132500).
- L-Threonine [extracellular] ⇌ L-Threonine [cytosol]. L-threonine transport via diffusion, encoded by (AAT1) or (PF3D7_1208400) or (ICM1) or (PF3D7_0209600) or (GEP1) or (PF3D7_1132500).
- L-Glutamine [cytosol] + L-Threonine [extracellular] ⇌ L-Threonine [cytosol] + L-Glutamine [extracellular]. L-threonine/glycine reversible exchange, encoded by (AAT1) or (PF3D7_1208400) or (ICM1) or (PF3D7_0209600) or (GEP1) or (PF3D7_1132500).
- L-Serine [extracellular] ⇌ L-Serine [cytosol]. L-serine transport via diffusion, encoded by (AAT1) or (PF3D7_1208400) or (ICM1) or (PF3D7_0209600) or (GEP1) or (PF3D7_1132500).
- L-Serine [cytosol] ⇌ L-Serine [apicoplast]. L-serine transport, apicoplast, no gene assigned.
- L-Serine [cytosol] ⇌ L-Serine [mitochondria]. L-serine transport, mitochondrial, no gene assigned.
- L-Cysteate [extracellular] + L-Serine [cytosol] → L-Cysteate [cytosol] + L-Serine [extracellular]. L-cystine/glycine exchanger (cystine in), encoded by (AAT1) or (PF3D7_1208400) or (ICM1) or (PF3D7_0209600) or (GEP1) or (PF3D7_1132500).
- Glycine [cytosol] + L-Threonine [extracellular] → L-Threonine [cytosol] + Glycine [extracellular]. THYMDt1, encoded by NT4 or NT2 or NT1 or NT3.
- L-Isoleucine [cytosol] + L-Methionine [extracellular] ⇌ L-Methionine [cytosol] + L-Isoleucine [extracellular]. Methionine/Isoleucine exchange, no gene assigned.
- L-Isoleucine [extracellular] ⇌ L-Isoleucine [cytosol]. L-isoleucine transport via diffusion (extracellular to cytosol), encoded by (AAT1) or (PF3D7_1208400) or (ICM1) or (PF3D7_0209600) or (GEP1) or (PF3D7_1132500).
- L-Isoleucine [cytosol] + L-Leucine [extracellular] ⇌ L-Leucine [cytosol] + L-Isoleucine [extracellular]. Leucine/Isoleucine exchange, no gene assigned.
- L-Leucine [extracellular] ⇌ L-Leucine [cytosol]. L-leucine transport via diffusion (extracellular to cytosol), encoded by (AAT1) or (PF3D7_1208400) or (ICM1) or (PF3D7_0209600) or (GEP1) or (PF3D7_1132500).
- L-Leucine [cytosol] + L-Methionine [extracellular] ⇌ L-Methionine [cytosol] + L-Leucine [extracellular]. Methionine/Leucine exchange, no gene assigned.
- L-Methionine [extracellular] ⇌ L-Methionine [cytosol]. L-methionine transport via diffusion (extracellular to cytosol), encoded by (AAT1) or (PF3D7_1208400) or (ICM1) or (PF3D7_0209600) or (GEP1) or (PF3D7_1132500).
- Guanosine [extracellular] ⇌ Guanosine [cytosol]. guanosine facilated transport in cytosol, encoded by NT1.
- GDP [cytosol] + GTP [mitochondria] ⇌ GTP [cytosol] + GDP [mitochondria]. GTP/GDP translocase, mitochondrial, encoded by PF3D7_0108400 or PF3D7_1368700.
- Guanine [extracellular] ⇌ Guanine [cytosol]. Guanine transport, encoded by NT1.
- Hydrogenperoxide [cytosol] ⇌ Hydrogenperoxide [lysosome]. hydrogen peroxide lysosomal transport via diffusion, no gene assigned.
- H2O [cytosol] ⇌ H2O [apicoplast]. H2O transport, apicoplast, no gene assigned.
- H2O [cytosol] ⇌ H2O [Golgi]. H2O transport, Golgi apparatus, no gene assigned.
- H2O [cytosol] ⇌ H2O [lysosome]. H2O transport, lysosomal, no gene assigned.
- H2O [cytosol] ⇌ H2O [mitochondria]. H2O transport, mitochondrial, no gene assigned.
- Bicarbonate [cytosol] ⇌ Bicarbonate [apicoplast]. bicarbonate apicoplast transport via diffusion, no gene assigned.
- Hexadecanoate(n-C16:0) [apicoplast] ⇌ Hexadecanoate(n-C16:0) [cytosol]. fatty acid transport via diffusion, no gene assigned.
- Hexadecanoate(n-C16:0) [extracellular] ⇌ Hexadecanoate(n-C16:0) [cytosol]. fatty acid transport via diffusion, no gene assigned.
- L-Histidine [extracellular] ⇌ L-Histidine [cytosol]. L-histidine transport via diffusion, encoded by (AAT1) or (PF3D7_1208400) or (ICM1) or (PF3D7_0209600) or (GEP1) or (PF3D7_1132500).
- Hypoxanthine [extracellular] ⇌ Hypoxanthine [cytosol]. Hypoxanthine transport, encoded by NT1.
- Hemoglobin [extracellular] → Hemoglobin [lysosome]. Hemoglobin transport, lysosome, no gene assigned.
- H+ [Golgi] ⇌ H+ [cytosol]. Proton intracellular transport, no gene assigned.
- H+ [cytosol] ⇌ H+ [apicoplast]. H transporter, by diffusion to apicoplast, no gene assigned.
- H+ [cytosol] ⇌ H+ [endoplasmic reticulum]. H transporter, endoplasmic reticulum, no gene assigned.
- Inosine [extracellular] ⇌ Inosine [cytosol]. Inosine transport (diffusion), encoded by NT1.
- Isopentenyldiphosphate [cytosol] ⇌ Isopentenyldiphosphate [apicoplast]. Isopentenyl diphosphate transport, apicoplast, no gene assigned.
- H+ [extracellular] + L-Lactate [extracellular] ⇌ H+ [cytosol] + L-Lactate [cytosol]. L-lactate reversible transport via proton symport, encoded by PF3D7_0926400 or PF3D7_0210300.
- Lipoate [extracellular] ⇌ Lipoate [cytosol]. lipoate transport, no gene assigned.
- Lipoate [cytosol] ⇌ Lipoate [mitochondria]. lipoate transport (mitochondrial), no gene assigned.
- linoleicacid(allcisC18:2)n-6 [extracellular] ⇌ linoleicacid(allcisC18:2)n-6 [cytosol]. Linoleic acid (n-C18:2) transport in via diffusion, no gene assigned.
- L-Lysine [extracellular] ⇌ L-Lysine [cytosol]. L-lysine transport via diffusion, encoded by (AAT1) or (PF3D7_1208400) or (ICM1) or (PF3D7_0209600) or (GEP1) or (PF3D7_1132500).
- D-Mannose [extracellular] → D-Mannose [cytosol]. mannose transport (uniport), encoded by HT1.
- Menaquinone4 [cytosol] ⇌ Menaquinone4 [mitochondria]. menaquinone-4 transport, mitochondrial, no gene assigned.
- Nicotinate [extracellular] ⇌ Nicotinate [cytosol]. Nicotinic acid transport, no gene assigned.
- Nicotinamideadeninedinucleotide-reduced [cytosol] → Nicotinamideadeninedinucleotide-reduced [apicoplast]. NADH transporter, apicoplast, no gene assigned.
- Nicotinamideadeninedinucleotidephosphate-reduced [cytosol] ⇌ Nicotinamideadeninedinucleotidephosphate-reduced [apicoplast]. NADPH transporter, apicoplast, no gene assigned.
- Nicotinamideadeninedinucleotidephosphate [cytosol] ⇌ Nicotinamideadeninedinucleotidephosphate [apicoplast]. NADP transporter, apicoplast, no gene assigned.
- Nicotinamideadeninedinucleotide [cytosol] ⇌ Nicotinamideadeninedinucleotide [apicoplast]. NAD transport, apicoplast, no gene assigned.
- 2 Sodium [cytosol] + H+ [extracellular] → H+ [cytosol] + 2 Sodium [extracellular]. sodium proton antiporter (H:NA is 0.5), encoded by NHE.
- Nicotinamide [extracellular] ⇌ Nicotinamide [cytosol]. Nicotinamide acid transport, no gene assigned.
- Ammonium [cytosol] ⇌ Ammonium [mitochondria]. NH3 mitochondrial transport, no gene assigned.
- Superoxideanion [cytosol] ⇌ Superoxideanion [lysosome]. superoxide anion transport via diffusion (lysosome), no gene assigned.
- O2 [extracellular] ⇌ O2 [cytosol]. o2 transport (diffusion), no gene assigned.
- O2 [cytosol] ⇌ O2 [apicoplast]. O2 apicoplast transport, no gene assigned.
- O2 [cytosol] ⇌ O2 [lysosome]. O2 lysosome transport, no gene assigned.
- O2 [cytosol] ⇌ O2 [mitochondria]. O2 transport (diffusion), no gene assigned.
- octadecanoate(n-C18:0) [extracellular] ⇌ octadecanoate(n-C18:0) [cytosol]. fatty acid transport via diffusion, no gene assigned.
- octadecenoate(n-C18:1) [extracellular] ⇌ octadecenoate(n-C18:1) [cytosol]. fatty acid transport via diffusion, no gene assigned.
- all-trans-Octaprenyldiphosphate [cytosol] ⇌ all-trans-Octaprenyldiphosphate [mitochondria]. lipid, flip-flop intracellular transport, no gene assigned.
- Protoheme [mitochondria] ⇌ Protoheme [cytosol]. Heme transport to cytosol, no gene assigned.
- L-Phenylalanine [extracellular] ⇌ L-Phenylalanine [cytosol]. L-phenylalanine transport via diffusion (extracellular to cytosol), encoded by (AAT1) or (PF3D7_1208400) or (ICM1) or (PF3D7_0209600) or (GEP1) or (PF3D7_1132500).
- 2 H+ [cytosol] + Phosphate [cytosol] ⇌ 2 H+ [mitochondria] + Phosphate [mitochondria]. phosphate mitochondrial transport via proton symport, encoded by PIC.
- 2 Sodium [extracellular] + Phosphate [extracellular] ⇌ 2 Sodium [cytosol] + Phosphate [cytosol]. phosphate transport in/out via two Na+ symporter, encoded by PiT.
- H2O [cytosol] + Diphosphate [cytosol] → 2 Phosphate [cytosol] + H+ [extracellular]. inorganic diphosphatase (one proton translocation) (EC 3.6.1.1), encoded by VP1 or VP2.
- H2O [cytosol] + Diphosphate [cytosol] → 2 Phosphate [cytosol] + H+ [lysosome]. inorganic diphosphatase (one proton translocation), encoded by VP2.
- ProtoporphyrinogenIX [cytosol] ⇌ ProtoporphyrinogenIX [mitochondria]. protoporphyrinogen IX mitochondrial transport, no gene assigned.
- L-Proline [extracellular] ⇌ L-Proline [cytosol]. L-proline transport via diffusion, encoded by (AAT1) or (PF3D7_1208400) or (ICM1) or (PF3D7_0209600) or (GEP1) or (PF3D7_1132500).
- H+ [extracellular] + Pyruvate [extracellular] ⇌ H+ [cytosol] + Pyruvate [cytosol]. pyruvate reversible transport via proton symport, encoded by PF3D7_0926400 or PF3D7_0210300.
- H+ [cytosol] + Pyruvate [cytosol] ⇌ H+ [mitochondria] + Pyruvate [mitochondria]. pyruvate mitochondrial transport via proton symport, encoded by MPC2 or MPC1.
- Riboflavin [extracellular] ⇌ Riboflavin [cytosol]. riboflavin transport, no gene assigned.
- Thymidine [extracellular] ⇌ Thymidine [cytosol]. thymidine transport via diffusion, encoded by NT1.
- Thiamin [extracellular] ⇌ Thiamin [cytosol]. Thiamine transprot (passive - red blood cell), no gene assigned.
- Thymine [extracellular] ⇌ Thymine [cytosol]. thymine reversible transport via facilated diffusion, encoded by NT1.
- L-Tryptophan [extracellular] ⇌ L-Tryptophan [cytosol]. L-tryptophan transport, encoded by (AAT1) or (PF3D7_1208400) or (ICM1) or (PF3D7_0209600) or (GEP1) or (PF3D7_1132500).
- tetradecanoate(n-C14:0) [apicoplast] ⇌ tetradecanoate(n-C14:0) [cytosol]. fatty acid transport, no gene assigned.
- tetradecanoate(n-C14:0) [extracellular] ⇌ tetradecanoate(n-C14:0) [cytosol]. fatty acid transport, no gene assigned.
- L-Tyrosine [extracellular] ⇌ L-Tyrosine [cytosol]. L-tyrosine transport, encoded by (AAT1) or (PF3D7_1208400) or (ICM1) or (PF3D7_0209600) or (GEP1) or (PF3D7_1132500).
- Uracil [extracellular] ⇌ Uracil [cytosol]. uracil transport via facilated diffusion, encoded by NT1.
- Uridine [extracellular] ⇌ Uridine [cytosol]. uridine facilated transport in cytosol, encoded by NT1.
- L-Valine [extracellular] ⇌ L-Valine [cytosol]. L-valine transport via diffusion (extracellular to cytosol), encoded by (AAT1) or (PF3D7_1208400) or (ICM1) or (PF3D7_0209600) or (GEP1) or (PF3D7_1132500).
- S-Adenosyl-L-methionine [extracellular] + H+ [extracellular] → S-Adenosyl-L-methionine [cytosol] + H+ [cytosol]. S adenosyl L methionine transport in via proton symport, encoded by (ICM1) or (PF3D7_1208400) or (AAT1) or (GEP1) or (PF3D7_0209600) or (PF3D7_1132500).
- S-Adenosyl-L-methionine [cytosol] ⇌ S-Adenosyl-L-methionine [apicoplast]. S-Adenosyl-L-methionine reversible transport, apicoplast, no gene assigned.
- S-Adenosyl-L-methionine [cytosol] ⇌ S-Adenosyl-L-methionine [Golgi]. S-Adenosyl-L-methionine reversible transport, golgi, no gene assigned.
- ATP [cytosol] + cAMP [cytosol] + H2O [cytosol] → cAMP [extracellular] + ADP [cytosol] + H+ [cytosol] + Phosphate [cytosol]. CAMP transport (ATP-dependent), encoded by NT4 or NT2 or NT1 or NT3.
- 3,5-CyclicGMP [cytosol] + ATP [cytosol] + H2O [cytosol] → 3,5-CyclicGMP [extracellular] + ADP [cytosol] + H+ [cytosol] + Phosphate [cytosol]. CGMP transport (ATP-dependent), encoded by NT4 or NT2 or NT1 or NT3.
- H+ [extracellular] + Phosphate [extracellular] ⇌ H+ [cytosol] + Phosphate [cytosol]. Phosphate reversible transport via symport, encoded by PiT.
- Deoxyadenosine [extracellular] ⇌ Deoxyadenosine [cytosol]. Deoxyadenosine transport via diffusion, encoded by NT4 or NT2 or NT1 or NT3.
- Deoxyguanosine [extracellular] ⇌ Deoxyguanosine [cytosol]. Deoyguanosine transport via diffusion, encoded by NT4 or NT2 or NT1 or NT3.
- Deoxyinosine [extracellular] ⇌ Deoxyinosine [cytosol]. Deoxyinosine transport via diffusion, encoded by NT4 or NT2 or NT1 or NT3.
- dTTP [extracellular] ⇌ dTTP [cytosol]. DTTP reversible uniport, encoded by NT4 or NT2 or NT1 or NT3.
- Xanthine [extracellular] ⇌ Xanthine [cytosol]. Xanthine reversible transport, encoded by NT4 or NT2 or NT1 or NT3.
- Xanthosine + Phosphate ⇌ Xanthine + alpha-D-Ribose1-phosphate in the cytosol. purine-nucleoside phosphorylase (EC 2.4.2.-, 2.4.2.1), encoded by PNP.
- Succinate [extracellular] + H+ [extracellular] ⇌ H+ [cytosol] + Succinate [cytosol]. Succinate transport via proton symport, no gene assigned.
- Succinate [mitochondria] ⇌ Succinate [cytosol]. SUCCtmt, no gene assigned.
- LignocericacidortetracosanoicacidC24:0 [extracellular] ⇌ LignocericacidortetracosanoicacidC24:0 [cytosol]. fatty acid transport via diffusion, no gene assigned.
- N-(octadecanoyl)-sphing-4-enine [Golgi] ⇌ N-(octadecanoyl)-sphing-4-enine [cytosol]. ceramide transport protein (plasmodium), no gene assigned.
- N-(tetracosanoyl)-sphing-4-enine [Golgi] ⇌ N-(tetracosanoyl)-sphing-4-enine [cytosol]. ceramide transport protein (plasmodium), no gene assigned.
- phosphatidylethanolamine(plasmodium,C16:0,C16:0) [endoplasmic reticulum] ⇌ phosphatidylethanolamine(plasmodium,C16:0,C16:0) [cytosol]. PE transport, no gene assigned.
- phosphatidylethanolamine(plasmodium,C16:0,C18:1) [endoplasmic reticulum] ⇌ phosphatidylethanolamine(plasmodium,C16:0,C18:1) [cytosol]. PE transport, no gene assigned.
- phosphatidylethanolamine(plasmodium,C16:0,C18:2) [endoplasmic reticulum] ⇌ phosphatidylethanolamine(plasmodium,C16:0,C18:2) [cytosol]. PE transport, no gene assigned.
- phosphatidylethanolamine(plasmodium,C18:1,C18:1) [endoplasmic reticulum] ⇌ phosphatidylethanolamine(plasmodium,C18:1,C18:1) [cytosol]. PE transport, no gene assigned.
- phosphatidylethanolamine(plasmodium,C18:1,C18:2) [endoplasmic reticulum] ⇌ phosphatidylethanolamine(plasmodium,C18:1,C18:2) [cytosol]. PE transport, no gene assigned.
- phosphatidylethanolamine(plasmodium,C18:2,C18:2) [endoplasmic reticulum] ⇌ phosphatidylethanolamine(plasmodium,C18:2,C18:2) [cytosol]. PE transport, no gene assigned.
- phosphatidylglycerol(plasmodium) [cytosol] ⇌ phosphatidylglycerol(plasmodium) [mitochondria]. phosphatidylglycerol (plasmodium falciparum) transport, no gene assigned.
- L-pipecolicacid [extracellular] ⇌ L-pipecolicacid [cytosol]. Lipecolic acid transport hypothetical, no gene assigned.
- Flavinadeninedinucleotidereduced [cytosol] ⇌ Flavinadeninedinucleotidereduced [mitochondria]. FADH2 transport, mitochondria, no gene assigned.
- Nitrite [extracellular] + H+ [extracellular] ⇌ Nitrite [cytosol] + H+ [cytosol]. Nitrite transport in via proton symport, reversible, encoded by FNT.
- Nitrite [mitochondria] ⇌ Nitrite [cytosol]. NO2tmt, no gene assigned.
- Nitrate [extracellular] + H+ [extracellular] ⇌ Nitrate [cytosol] + H+ [cytosol]. NO3t2rpp, encoded by FNT.
- Nitrate [mitochondria] ⇌ Nitrate [cytosol]. NO3tmt, no gene assigned.
- cholesterol [cytosol] + ATP [cytosol] + H2O [cytosol] → cholesterol [extracellular] + ADP [cytosol] + H+ [cytosol] + Phosphate [cytosol]. Cholesterol efflux (ATP depedent), no gene assigned.
- Propionate n C30 [extracellular] → Propionate n C30 [cytosol]. PPAt, no gene assigned.
- N-(hexadecanoyl)-sphing-4-enine [Golgi] ⇌ N-(hexadecanoyl)-sphing-4-enine [cytosol]. ceramide transport protein (plasmodium), no gene assigned.
- Hydrogenperoxide [cytosol] ⇌ Hydrogenperoxide [apicoplast]. hydrogen peroxide apicoplast transport via diffusion needed for activity of thioredoxins, no gene assigned.
- 1-deoxy-D-xylulose5-phosphate [cytosol] ⇌ 1-deoxy-D-xylulose5-phosphate [apicoplast]. 1-deoxy-D-xylulose 5-phosphate apicoplast transport, no gene assigned.
- 4 Hydroxy benzyl alcohol [extracellular] ⇌ 4 Hydroxy benzyl alcohol [cytosol]. 4 Hydroxy benzyl alcohol transport, no gene assigned.
- Putrescine [extracellular] + H+ [extracellular] ⇌ H+ [cytosol] + Putrescine [cytosol]. putrescine transport, no gene assigned.
- Spermidine [extracellular] + H+ [extracellular] ⇌ H+ [cytosol] + Spermidine [cytosol]. spermidine transport, no gene assigned.
- Ornithine [extracellular] ⇌ Ornithine [cytosol]. ornithine transport, no gene assigned.
- L-Arginine [extracellular] ⇌ L-Arginine [cytosol]. L-arginine transport via diffusion, encoded by (AAT1) or (PF3D7_1208400) or (ICM1) or (PF3D7_0209600) or (GEP1) or (PF3D7_1132500).
- L-Arginine [cytosol] + L-Lysine [extracellular] → L-Lysine [cytosol] + L-Arginine [extracellular]. Arginine/Lysine exchanger (Arg in), encoded by (ICM1) or (PF3D7_1208400) or (AAT1) or (GEP1) or (PF3D7_0209600) or (PF3D7_1132500).
- Cu2+ [extracellular] ⇌ Cu2+ [cytosol]. copper (Cu+2) transport via diffusion (extracelular to cytosol), encoded by CTR1 or CTR2.
- ATP [cytosol] + Cu2+ [cytosol] + H2O [cytosol] → ADP [cytosol] + H+ [cytosol] + Phosphate [cytosol] + Cu2+ [extracellular]. CuTP, encoded by CuTP.
- L-Glutamate [extracellular] ⇌ L-Glutamate [cytosol]. L-glutamate transport via diffusion, encoded by (AAT1) or (PF3D7_1208400) or (ICM1) or (PF3D7_0209600) or (GEP1) or (PF3D7_1132500).
- L-Glutamate [cytosol] ⇌ L-Glutamate [apicoplast]. L-glutamate transport, apicoplast, no gene assigned.
- L-Cysteate [extracellular] + L-Glutamate [cytosol] → L-Cysteate [cytosol] + L-Glutamate [extracellular]. L-cystine/L-glutamate exchanger, encoded by (AAT1) or (PF3D7_1208400) or (ICM1) or (PF3D7_0209600) or (GEP1) or (PF3D7_1132500).
- ATP [cytosol] + Oxidizedglutathione [cytosol] + H2O [cytosol] → ADP [cytosol] + H+ [cytosol] + Phosphate [cytosol] + Oxidizedglutathione [extracellular]. oxidized glutathione irreversible active transport (rbc), encoded by MRP1 or MRP2.
- Oxidizedglutathione [extracellular] ⇌ Oxidizedglutathione [cytosol]. Oxidized glutathione irreversible uniport, encoded by MRP1 or MRP2.
- Oxidizedglutathione [cytosol] ⇌ Oxidizedglutathione [mitochondria]. glutathione (ox) transport, mitochondrial, no gene assigned.
- ATP [cytosol] + Reducedglutathione [cytosol] + H2O [cytosol] → ADP [cytosol] + H+ [cytosol] + Phosphate [cytosol] + Reducedglutathione [extracellular]. Glutathione transport out of cell, encoded by MRP1 or MRP2.
- Reducedglutathione [extracellular] ⇌ Reducedglutathione [cytosol]. GTHRDti, encoded by MRP1 or MRP2.
- Reducedglutathione [cytosol] ⇌ Reducedglutathione [mitochondria]. glutathione transport, mitochondrial, no gene assigned.

Genes: FT2, FT1, NT1, AAT1, PF3D7_1208400, ICM1, PF3D7_0209600, GEP1, PF3D7_1132500, AAC2, AAC1, PF3D7_0108400, PF3D7_1368700, ATP4, CTR1, CTR2, PF3D7_0926400, PF3D7_0210300, ZIP1, FNT, HT1, MRP1, MRP2, NHE, PIC, PiT, VP1, VP2, MPC2, MPC1, NT4, NT2, NT3, PNP, CuTP

Subsystem: Transport